A KEGG organism pathway
Organism: Erythrobacter sp. SDW2 (Prokaryotes > Bacteria > Alphaproteobacteria > Erythrobacter)
The steps and any description are KEGG's general ones. This genome's genes are matched to them by orthology.

[Reaction sequence 1 (genes listed for only part of it)]
(1) L-Tyrosine <=> 3-(4-Hydroxyphenyl)pyruvate. L-Tyrosine + 2-Oxoglutarate <=> 3-(4-Hydroxyphenyl)pyruvate + L-Glutamate (R00734, EC 2.6.1.57, 2.6.1.9). Catalysed by histidinol-phosphate aminotransferase: hisC (LY632_04195); aromatic-amino-acid transaminase: LY632_13715.
(2) 3-(4-Hydroxyphenyl)pyruvate => Homogentisate. 3-(4-Hydroxyphenyl)pyruvate + Oxygen <=> Homogentisate + CO2 (R02521, EC 1.13.11.27). Catalysed by 4-hydroxyphenylpyruvate dioxygenase: hppD (LY632_08375).
(3) Homogentisate => 4-Maleylacetoacetate. Reaction R02519. No gene is listed for this step.
(4) 4-Maleylacetoacetate <=> 4-Fumarylacetoacetate (R03181, EC 5.2.1.2). Catalysed by maleylacetoacetate isomerase: maiA (LY632_05560).
(5) 4-Fumarylacetoacetate => Acetoacetate + Fumarate. Acetoacetate + Fumarate <=> 4-Fumarylacetoacetate + H2O (R01364, EC 3.7.1.2). Catalysed by fumarylacetoacetate (FAA) hydrolase: LY632_05555.

[Further reactions]
* Succinate semialdehyde => Succinate. Succinate semialdehyde + NAD+ + H2O <=> Succinate + NADH + H+ (R00713, EC 1.2.1.16). Catalysed by succinate-semialdehyde dehydrogenase / glutarate-semialdehyde dehydrogenase: LY632_04240.
* Succinate semialdehyde => Succinate. Succinate semialdehyde + NADP+ + H2O <=> Succinate + NADPH + H+ (R00714, EC 1.2.1.16, 1.2.1.79). Catalysed by succinate-semialdehyde dehydrogenase / glutarate-semialdehyde dehydrogenase: LY632_04240.
* 3,4-Dihydroxyphenylethyleneglycol <=> 3,4-Dihydroxymandelaldehyde. 3,4-Dihydroxyphenylethyleneglycol + NAD+ <=> 3,4-Dihydroxymandelaldehyde + NADH + H+ (R04880, EC 1.1.1.1). Catalysed by S-(hydroxymethyl)glutathione dehydrogenase / alcohol dehydrogenase: LY632_04225, LY632_04960.

[Compounds on the reference map, across all species]
Pyruvate; Succinate; L-Tyrosine; Fumarate; Phenol; Acetoacetate; Succinate semialdehyde; 3,4-Dihydroxy-L-phenylalanine; Tyramine; Hydroquinone; Homogentisate; L-Noradrenaline; 2,5-Dihydroxybenzoate; 4-Hydroxyphenylacetate; L-Adrenaline; 4-Coumarate; Dopaquinone; 4-Maleylacetoacetate; 3,5-Diiodo-L-tyrosine; 4-Fumarylacetoacetate; 3,4-Dihydroxyphenylacetate; 3-(4-Hydroxyphenyl)pyruvate; Maleic acid; L-Dopachrome; Thyroxine; Rosmarinate; Maleylpyruvate; N-Methyltyramine; Triiodothyronine; 3-Fumarylpyruvate; 3-Iodo-L-tyrosine; 2-Oxohept-3-enedioate; 4-Chlorophenylacetate; Dopamine; 4-Hydroxyphenylacetaldehyde; (R)-3-(4-Hydroxyphenyl)lactate; 3,4-Dihydroxyphenylacetaldehyde; 3-(3,4-Dihydroxyphenyl)pyruvate; 5-Carboxy-2-oxohept-3-enedioate; 5,6-Dihydroxyindole-2-carboxylate; 5-Carboxymethyl-2-hydroxymuconate; 3-Amino-3-(4-hydroxyphenyl)propanoate; 2-Hydroxy-5-carboxymethylmuconate semialdehyde; 4-(L-Alanin-3-yl)-2-hydroxy-cis,cis-muconate 6-semialdehyde; 5-(L-Alanin-3-yl)-2-hydroxy-cis,cis-muconate 6-semialdehyde; 4-Hydroxyphenylacetyl-CoA; 2-Hydroxy-3-(4-hydroxyphenyl)propenoate; 3,4-Dihydroxyphenylethyleneglycol; 3,4-Dihydroxymandelaldehyde; 5,6-Dihydroxyindole; Indole-5,6-quinone; 3,4-Dihydroxymandelate; 3-Methoxy-4-hydroxyphenylacetaldehyde; Homovanillate; 3-Methoxy-4-hydroxyphenylglycolaldehyde; 3-Methoxy-4-hydroxymandelate; Gentisate aldehyde; 3-Methoxytyramine; L-Metanephrine; L-Normetanephrine; 3-Hydroxyphenylacetate; 3-Methoxy-4-hydroxyphenylethyleneglycol; 4-Hydroxyphenylacetylglutamic acid; p-Hydroxyphenylacetylglycine; 2-Hydroxyhepta-2,4-dienedioate; 2-Carboxy-2,3-dihydro-5,6-dihydroxyindole; 4-Hydroxyphenylethanol; Salidroside; Stizolobate; Stizolobinate; Hordenine; 2,4-Dihydroxyhept-2-enedioate; 3,4-Dihydroxyphenylpropanoate; Cysteinyldopa; Phaeomelanin; Eumelanin; 5,6-Indolequinone-2-carboxylic acid; (R)-3-(3,4-Dihydroxyphenyl)lactate; Atromentin

The pathway described above: Tyrosine metabolism - Erythrobacter sp. SDW2
KEGG pathway erys00350
Class: Metabolism > Amino acid metabolism

[Related pathways]
* Citrate cycle (TCA cycle); Phenylalanine metabolism; Phenylalanine, tyrosine and tryptophan biosynthesis; Pyruvate metabolism; Butanoate metabolism
